One subsystem of Bacteroides fragilis 638R (maitevs/proyecto_redes), a genome-scale metabolic model of Bacteroides fragilis 638R: 3 reactions and 5 genes.
The model file names no subsystems; reactions are grouped by the subsystem or pathway that their identifiers have in BiGG, VMH, KEGG or MetaCyc, so a group may be only a fragment of its pathway.

reaction | equation | compartment | EC | gene rule | PMID
Acetoin dehydrogenase complex | (R)-Acetoin + CoA + NAD+ <=> Acetaldehyde + Acetyl-CoA + H+ + NADH | cytosol | - | 862962_26_peg_1639 and 862962_26_peg_1642 and 862962_26_peg_1643 and 862962_26_peg_1643 | -
Butyrate kinase, reversible | ATP-energy + Butyrate <=> ADP + Butanoyl phosphate | cytosol | 2.7.2.7 | 862962_26_peg_4405 | -
Phosphate butyryltransferase (EC 2.3.1.19) | Butanoyl-CoA + phosphate <=> Butanoyl phosphate + CoA | cytosol | 2.3.1.19 | 862962_26_peg_4406 | -

Subsystem: Butanoate metabolism